One subsystem of Lactobacillus johnsonii strain UBA1158 (Tjmoutinho/Lactobacillus), a genome-scale metabolic model of Lactobacillus johnsonii: 36 reactions and 27 genes.
The model file names no subsystems; reactions are grouped by the subsystem or pathway that their identifiers have in BiGG, VMH, KEGG or MetaCyc, so a group may be only a fragment of its pathway.

1. ATP phosphohydrolase (protein-secreting), EC 3.6.1.15, 3.6.1.3, 3.6.1.5
   H2O + ATP => ADP + Phosphate + H+  (cytosol)
   Genes: 33959_._341_._peg_._1193

2. guanosine-3',5'-bis(diphosphate) 3'-diphosphohydrolase, EC 3.1.7.2
   H2O + Guanosine 3',5'-bis(diphosphate) => PPi + GDP  (cytosol)
   Genes: 33959_._341_._peg_._661

3. ATP:AMP phosphotransferase, EC 2.7.4.3
   ATP + AMP + H+ <=> 2 ADP  (cytosol)
   Genes: 33959_._341_._peg_._277

4. 2'-Deoxyguanosine 5'-triphosphate:oxydized-thioredoxin 2'-oxidoreductase, EC 1.17.4.2
   GTP + trdrd => H2O + dGTP + trdox  (cytosol)
   Genes: 33959_._341_._peg_._1529

5. ATP:deoxyguanosine 5'-phosphotransferase, EC 2.7.1.113
   ATP + Deoxyguanosine <=> ADP + H+ + dGMP  (cytosol)
   Genes: ((33959_._341_._peg_._961 or 33959_._341_._peg_._962) and (33959_._341_._peg_._961 or 33959_._341_._peg_._962)) or (33959_._341_._peg_._961 or 33959_._341_._peg_._962)

6. ATP:(d)GMP phosphotransferase, EC 2.7.4.12, 2.7.4.8
   ATP + H+ + dGMP <=> ADP + dGDP  (cytosol)
   Genes: 33959_._341_._peg_._154 or 33959_._341_._peg_._154

7. Adenosine ribohydrolase, EC 3.2.2.1, 3.2.2.7, 3.2.2.8
   H2O + Adenosine <=> D-Ribose + Adenine  (cytosol)
   Genes: 33959_._341_._peg_._1303

8. Xanthosine ribohydrolase, EC 3.2.2.1, 3.2.2.8
   H2O + Xanthosine <=> D-Ribose + XAN  (cytosol)
   Genes: 33959_._341_._peg_._1303

9. Inosine ribohydrolase, EC 3.2.2.1, 3.2.2.2, 3.2.2.8
   H2O + Inosine <=> D-Ribose + HYXN  (cytosol)
   Genes: 33959_._341_._peg_._1303

10. Guanosine ribohydrolase, EC 3.2.2.1, 3.2.2.8
   H2O + Guanosine <=> D-Ribose + Guanine  (cytosol)
   Genes: 33959_._341_._peg_._1303

11. GMP:diphosphate 5-phospho-alpha-D-ribosyltransferase, EC 2.4.2.22, 2.4.2.7, 2.4.2.8
   PRPP + Guanine => PPi + H+ + GMP  (cytosol)
   Genes: 33959_._341_._peg_._559 or 33959_._341_._peg_._88

12. inosine-5'-phosphate:NADP+ oxidoreductase (aminating), EC 1.6.6.8, 1.7.1.7
   NADPH + 2 H+ + GMP => NADP + NH3 + IMP  (cytosol)
   Genes: 33959_._341_._peg_._1686

13. IMP:L-aspartate ligase (GDP-forming), EC 6.3.4.4
   GTP + L-Aspartate + IMP => Phosphate + GDP + 2 H+ + Adenylosuccinate  (cytosol)
   Genes: 33959_._341_._peg_._1687

14. N6-(1,2-dicarboxyethyl)AMP AMP-lyase (fumarate-forming), EC 4.3.2.2
   Adenylosuccinate <=> AMP + Fumarate  (cytosol)
   Genes: 33959_._341_._peg_._1688 or 33959_._341_._peg_._1688

15. 1-(5'-Phosphoribosyl)-5-amino-4-(N-succinocarboxamide)-imidazole AMP-lyase, EC 4.3.2.2
   SAICAR <=> H+ + Fumarate + AICAR  (cytosol)
   Genes: 33959_._341_._peg_._1688 or 33959_._341_._peg_._1688

16. IMP:NAD+ oxidoreductase, EC 1.1.1.205
   H2O + NAD + IMP <=> NADH + H+ + XMP  (cytosol)
   Genes: 33959_._341_._peg_._370

17. ATP:GMP phosphotransferase, EC 2.7.4.8
   ATP + H+ + GMP <=> ADP + GDP  (cytosol)
   Genes: 33959_._341_._peg_._154 or 33959_._341_._peg_._154

18. Guanine aminohydrolase, EC 3.5.4.3
   H2O + H+ + Guanine <=> NH3 + XAN  (cytosol)
   Genes: 33959_._341_._peg_._798 or 33959_._341_._peg_._867

19. XMP:pyrophosphate phosphoribosyltransferase, EC 2.4.2.22, 2.4.2.8
   PRPP + XAN => PPi + H+ + XMP  (cytosol)
   Genes: (33959_._341_._peg_._559 or 33959_._341_._peg_._88) or 33959_._341_._peg_._1434

20. IMP:diphosphate phospho-D-ribosyltransferase, EC 2.4.2.8
   PRPP + HYXN => PPi + H+ + IMP  (cytosol)
   Genes: 33959_._341_._peg_._559 or 33959_._341_._peg_._88

21. Adenine aminohydrolase, EC 3.5.4.2
   H2O + H+ + Adenine => NH3 + HYXN  (cytosol)
   Genes: 33959_._341_._peg_._865

22. AMP:diphosphate phospho-D-ribosyltransferase, EC 2.4.2.7, 2.4.2.8
   PRPP + Adenine => PPi + AMP + H+  (cytosol)
   Genes: 33959_._341_._peg_._223

23. ADPribose ribophosphohydrolase, EC 3.6.1.-, 3.6.1.13, 3.6.1.21
   H2O + ADPribose => AMP + 2 H+ + ribose-5-phosphate  (cytosol)
   Genes: 33959_._341_._peg_._499 or 33959_._341_._peg_._719

24. ATP:deoxyadenosine 5'-phosphotransferase, EC 2.7.1.76
   ATP + Deoxyadenosine <=> ADP + H+ + dAMP  (cytosol)
   Genes: (33959_._341_._peg_._961 or 33959_._341_._peg_._962) and (33959_._341_._peg_._961 or 33959_._341_._peg_._962)

25. ATP:dAMP phosphotransferase, EC 2.7.4.11, 2.7.4.3
   ATP + H+ + dAMP <=> ADP + dADP  (cytosol)
   Genes: 33959_._341_._peg_._277

26. 2'-Deoxyadenosine 5'-diphosphate:oxidized-thioredoxin 2'-oxidoreductase, EC 1.17.4.1
   ADP + trdrd => H2O + dADP + trdox  (cytosol)
   Genes: 33959_._341_._peg_._1167

27. ATP:GTP 3'-diphosphotransferase, EC 2.7.6.5
   ATP + GTP <=> AMP + 2 H+ + Guanosine 5'-triphosphate,3'-diphosphate  (cytosol)
   Genes: 33959_._341_._peg_._661 or (33959_._341_._peg_._105 or 33959_._341_._peg_._851)

28. 2',3'-Cyclic AMP 3'-nucleotidohydrolase, EC 3.1.4.16
   H2O + 2',3'-Cyclic AMP => H+ + 3'-AMP  (cytosol)
   Genes: 33959_._341_._peg_._1311

29. 2',3'-Cyclic GMP 3'-nucleotidohydrolase, EC 3.1.4.16
   H2O + 2',3'-Cyclic GMP => H+ + Gp  (cytosol)
   Genes: 33959_._341_._peg_._1311

30. ATP:adenosine 5'-phosphotransferase, EC 2.7.1.20, 2.7.1.74
   ATP + Adenosine <=> ADP + AMP + H+  (cytosol)
   Genes: 33959_._341_._peg_._787

31. 2'-Deoxyguanosine 5'-diphosphate:oxidized-thioredoxin 2'-oxidoreductase, EC 1.17.4.1
   GDP + trdrd => H2O + dGDP + trdox  (cytosol)
   Genes: 33959_._341_._peg_._1167

32. 5-Hydroxyisourate amidohydrolase, EC 3.5.2.17
   H2O + 5-Hydroxyisourate => H+ + 5-Hydroxy-2-oxo-4-ureido-2,5-dihydro-1H-imidazole-5-carboxylate  (cytosol)
   Genes: 33959_._341_._peg_._1395

33. rxn04457
   5-Hydroxy-2-oxo-4-ureido-2,5-dihydro-1H-imidazole-5-carboxylate => CO2 + (R)-Allantoin  (cytosol)

34. Deoxyadenosine aminohydrolase, EC 3.5.4.4
   H2O + H+ + Deoxyadenosine => NH3 + Deoxyinosine  (cytosol)
   Genes: 33959_._341_._peg_._798 or 33959_._341_._peg_._867

35. Adenosine aminohydrolase, EC 3.5.4.4
   H2O + H+ + Adenosine <=> NH3 + Inosine  (cytosol)
   Genes: 33959_._341_._peg_._798 or 33959_._341_._peg_._867

36. 2'-Deoxyadenosine 5'-triphosphate:oxydized-thioredoxin 2'-oxidoreductase, EC 1.17.4.2
   ATP + trdrd => H2O + dATP + trdox  (cytosol)
   Genes: 33959_._341_._peg_._1529

Subsystem: Purine metabolism